A KEGG organism pathway
Organism: Acinetobacter baumannii BJAB07104 (Prokaryotes > Bacteria > other Gammaproteobacteria > Acinetobacter)
The steps and any description are KEGG's general ones. This genome's genes are matched to them by orthology.

Reaction sequence 1
1. ADP => dADP. dADP + Thioredoxin disulfide + H2O <=> Thioredoxin + ADP (R02017, EC 1.17.4.1). Catalysed by ribonucleoside-diphosphate reductase alpha chain: BJAB07104_00754; ribonucleoside-diphosphate reductase beta chain: BJAB07104_00752.
2. dADP <=> dATP. ATP + dADP <=> ADP + dATP (R01137, EC 2.7.4.6). Catalysed by nucleoside-diphosphate kinase: BJAB07104_00553.
3. New starting compound: GDP => dGDP. dGDP + Thioredoxin disulfide + H2O <=> GDP + Thioredoxin (R02019, EC 1.17.4.1). Catalysed by ribonucleoside-diphosphate reductase alpha chain: BJAB07104_00754; ribonucleoside-diphosphate reductase beta chain: BJAB07104_00752.
4. dGDP <=> dGTP. ATP + dGDP <=> ADP + dGTP (R01857, EC 2.7.4.6). Catalysed by nucleoside-diphosphate kinase: BJAB07104_00553.
5. New starting compound: CDP => dCDP. dCDP + Thioredoxin disulfide + H2O <=> Thioredoxin + CDP (R02024, EC 1.17.4.1). Catalysed by ribonucleoside-diphosphate reductase alpha chain: BJAB07104_00754; ribonucleoside-diphosphate reductase beta chain: BJAB07104_00752.
6. dCDP <=> dCTP. ATP + dCDP <=> ADP + dCTP (R02326, EC 2.7.4.6). Catalysed by nucleoside-diphosphate kinase: BJAB07104_00553.
7. New starting compound: UDP <=> dUDP. dUDP + Thioredoxin disulfide + H2O <=> Thioredoxin + UDP (R02018, EC 1.17.4.1). Catalysed by ribonucleoside-diphosphate reductase alpha chain: BJAB07104_00754; ribonucleoside-diphosphate reductase beta chain: BJAB07104_00752.
8. dUDP <=> dUTP. ATP + dUDP <=> ADP + dUTP (R02331, EC 2.7.4.6). Catalysed by nucleoside-diphosphate kinase: BJAB07104_00553.

Reaction sequence 2
1. UDP <=> dUDP. Reaction R02018 (BJAB07104_00754, BJAB07104_00752), as in step 7 of reaction sequence 1.
2. dUDP <=> dUTP. Reaction R02331 (BJAB07104_00553), as in step 8 of reaction sequence 1.
3. dUTP => dUMP. dUTP + H2O <=> dUMP + Diphosphate (R02100, EC 3.6.1.23). Catalysed by dUTP diphosphatase: BJAB07104_00888.
4. dUMP => dTMP. dUMP + 5,10-Methylenetetrahydrofolate <=> Dihydrofolate + dTMP (R02101, EC 2.1.1.45). Catalysed by thymidylate synthase: BJAB07104_00514.
5. dTMP => dTDP. ATP + dTMP <=> ADP + dTDP (R02094, EC 2.7.4.9). Catalysed by dTMP kinase: BJAB07104_02893.
6. dTDP <=> dTTP. ATP + dTDP <=> ADP + dTTP (R02093, EC 2.7.4.6). Catalysed by nucleoside-diphosphate kinase: BJAB07104_00553.

Reaction sequence 3
1. IMP => Xanthosine 5'-phosphate. IMP + NAD+ + H2O <=> Xanthosine 5'-phosphate + NADH + H+ (R01130, EC 1.1.1.205). Catalysed by IMP dehydrogenase: BJAB07104_03614.
2. Xanthosine 5'-phosphate => GMP. ATP + Xanthosine 5'-phosphate + Ammonia <=> AMP + Diphosphate + GMP (R01230, EC 6.3.5.2). Catalysed by GMP synthase (glutamine-hydrolysing): BJAB07104_00165, BJAB07104_02462. Alternatively: ATP + Xanthosine 5'-phosphate + L-Glutamine + H2O <=> AMP + Diphosphate + GMP + L-Glutamate (R01231, EC 6.3.5.2). Catalysed by GMP synthase (glutamine-hydrolysing): BJAB07104_00165, BJAB07104_02462.
3. GMP <=> GDP. ATP + GMP <=> ADP + GDP (R00332, EC 2.7.4.8). Catalysed by guanylate kinase: BJAB07104_03461.
4. GDP <=> GTP. ATP + GDP <=> ADP + GTP (R00330, EC 2.7.4.6). Catalysed by nucleoside-diphosphate kinase: BJAB07104_00553.

Reaction sequence 4
1. UMP <=> UDP. ATP + UMP <=> ADP + UDP (R00158, EC 2.7.4.22). Catalysed by uridylate kinase: BJAB07104_01644.
2. UDP <=> UTP. ATP + UDP <=> ADP + UTP (R00156, EC 2.7.4.6). Catalysed by nucleoside-diphosphate kinase: BJAB07104_00553.
3. UTP => CTP. ATP + UTP + Ammonia <=> ADP + Orthophosphate + CTP (R00571, EC 6.3.4.2). Catalysed by CTP synthase: BJAB07104_01730. Alternatively: ATP + UTP + L-Glutamine + H2O <=> ADP + Orthophosphate + CTP + L-Glutamate (R00573, EC 6.3.4.2). Catalysed by CTP synthase: BJAB07104_01730.
4. CTP <=> CDP. ATP + CDP <=> ADP + CTP (R00570, EC 2.7.4.6). Catalysed by nucleoside-diphosphate kinase: BJAB07104_00553.

Reaction sequence 5
1. IMP => N6-(1,2-Dicarboxyethyl)-AMP. GTP + IMP + L-Aspartate <=> GDP + Orthophosphate + N6-(1,2-Dicarboxyethyl)-AMP (R01135, EC 6.3.4.4). Catalysed by adenylosuccinate synthase: BJAB07104_01327.
2. N6-(1,2-Dicarboxyethyl)-AMP => AMP. N6-(1,2-Dicarboxyethyl)-AMP <=> Fumarate + AMP (R01083, EC 4.3.2.2). Catalysed by adenylosuccinate lyase: BJAB07104_02805.
3. AMP <=> ADP. ATP + AMP <=> 2 ADP (R00127, EC 2.7.4.3). Catalysed by adenylate kinase: BJAB07104_01124.
4. ADP <=> ATP. ATP + NDP <=> ADP + Nucleoside triphosphate (R00331, EC 2.7.4.6). Catalysed by nucleoside-diphosphate kinase: BJAB07104_00553.

Reaction sequence 6 (genes listed for only part of it)
1. AMP => IMP. Reaction R00181. No gene is listed for this step.
2. IMP => Inosine. IMP + H2O <=> Inosine + Orthophosphate (R01126, EC 3.1.3.5, 3.1.3.-). Catalysed by 5'-nucleotidase: BJAB07104_01956; 5'/3'-nucleotidase: BJAB07104_02797; GMP/IMP 5'-nucleotidase: BJAB07104_01659.
3. From the substrate of step 1: AMP => Adenosine. AMP + H2O <=> Adenosine + Orthophosphate (R00183, EC 3.1.3.5). Catalysed by 5'-nucleotidase: BJAB07104_01956; 5'/3'-nucleotidase: BJAB07104_02797.
4. Adenosine => Inosine. Adenosine + H2O <=> Inosine + Ammonia (R01560, EC 3.5.4.4). Catalysed by adenosine deaminase: BJAB07104_00709; purine-nucleoside/S-methyl-5'-thioadenosine phosphorylase / adenosine deaminase: BJAB07104_00846.
5. Inosine <=> Hypoxanthine. Inosine + Orthophosphate <=> Hypoxanthine + alpha-D-Ribose 1-phosphate (R01863, EC 2.4.2.1). Catalysed by purine-nucleoside/S-methyl-5'-thioadenosine phosphorylase / adenosine deaminase: BJAB07104_00846; purine/pyrimidine-nucleoside phosphorylase: BJAB07104_00382.
6. Hypoxanthine => Xanthine. Reaction R01768 or R01769. No gene is listed for this step.
7. Xanthine => Urate. Reaction R02103 or R02107. No gene is listed for this step.

Reaction sequence 7 (genes listed for only part of it)
1. GMP => Guanosine. GMP + H2O <=> Guanosine + Orthophosphate (R01227, EC 3.1.3.5, 3.1.3.-). Catalysed by 5'-nucleotidase: BJAB07104_01956; 5'/3'-nucleotidase: BJAB07104_02797; GMP/IMP 5'-nucleotidase: BJAB07104_01659.
2. Guanosine <=> Guanine. Guanosine + Orthophosphate <=> Guanine + alpha-D-Ribose 1-phosphate (R02147, EC 2.4.2.1). Catalysed by purine-nucleoside/S-methyl-5'-thioadenosine phosphorylase / adenosine deaminase: BJAB07104_00846; purine/pyrimidine-nucleoside phosphorylase: BJAB07104_00382.
3. Guanine => Xanthine. Guanine + H2O <=> Xanthine + Ammonia (R01676, EC 3.5.4.3). Catalysed by guanine deaminase: BJAB07104_00028, BJAB07104_01478.
4. Xanthine => Urate. Reaction R02103 or R02107. No gene is listed for this step.

Further reactions
* Adenine => Hypoxanthine. Adenine + H2O <=> Hypoxanthine + Ammonia (R01244, EC 3.5.4.2). Catalysed by adenine deaminase: BJAB07104_01318.
* Hypoxanthine => IMP. IMP + Diphosphate <=> Hypoxanthine + 5-Phospho-alpha-D-ribose 1-diphosphate (R01132, EC 2.4.2.8). Catalysed by hypoxanthine phosphoribosyltransferase: BJAB07104_00026.
* dGTP => Deoxyguanosine. dGTP + H2O <=> Deoxyguanosine + Triphosphate (R01856, EC 3.1.5.1). Catalysed by dGTPase: BJAB07104_02918.
* dGMP => Deoxyguanosine. dGMP + H2O <=> Deoxyguanosine + Orthophosphate (R01968, EC 3.1.3.5). Catalysed by 5'-nucleotidase: BJAB07104_01956; 5'/3'-nucleotidase: BJAB07104_02797.
* Guanine => GMP. GMP + Diphosphate <=> Guanine + 5-Phospho-alpha-D-ribose 1-diphosphate (R01229, EC 2.4.2.22, 2.4.2.8). Catalysed by hypoxanthine phosphoribosyltransferase: BJAB07104_00026; xanthine phosphoribosyltransferase: BJAB07104_03319.
* dGMP <=> dGDP. ATP + dGMP <=> ADP + dGDP (R02090, EC 2.7.4.8). Catalysed by guanylate kinase: BJAB07104_03461.
* Uracil => UMP. UMP + Diphosphate <=> Uracil + 5-Phospho-alpha-D-ribose 1-diphosphate (R00966, EC 2.4.2.9). Catalysed by uracil phosphoribosyltransferase: BJAB07104_00772.
* UMP => Uridine. UMP + H2O <=> Uridine + Orthophosphate (R00963, EC 3.1.3.5). Catalysed by 5'-nucleotidase: BJAB07104_01956; 5'/3'-nucleotidase: BJAB07104_02797.
* Uridine <=> Uracil. Uridine + Orthophosphate <=> Uracil + alpha-D-Ribose 1-phosphate (R01876, EC 2.4.2.2). Catalysed by purine/pyrimidine-nucleoside phosphorylase: BJAB07104_00382.
* CMP => Cytidine. CMP + H2O <=> Cytidine + Orthophosphate (R00511, EC 3.1.3.5). Catalysed by 5'-nucleotidase: BJAB07104_01956; 5'/3'-nucleotidase: BJAB07104_02797.
* CMP <=> CDP. ATP + CMP <=> ADP + CDP (R00512, EC 2.7.4.25). Catalysed by CMP/dCMP kinase: BJAB07104_02134.
* Cytidine <=> Cytosine. Cytidine + Orthophosphate <=> Cytosine + alpha-D-Ribose 1-phosphate (R02296, EC 2.4.2.2). Catalysed by purine/pyrimidine-nucleoside phosphorylase: BJAB07104_00382.
* dUMP => dUDP. ATP + dUMP <=> ADP + dUDP (R02098, EC 2.7.4.9). Catalysed by dTMP kinase: BJAB07104_02893.
* dUMP => Deoxyuridine. dUMP + H2O <=> Deoxyuridine + Orthophosphate (R02102, EC 3.1.3.5). Catalysed by 5'-nucleotidase: BJAB07104_01956; 5'/3'-nucleotidase: BJAB07104_02797.
* dCMP => Deoxycytidine. dCMP + H2O <=> Deoxycytidine + Orthophosphate (R01664, EC 3.1.3.5). Catalysed by 5'-nucleotidase: BJAB07104_01956; 5'/3'-nucleotidase: BJAB07104_02797.
* dCMP <=> dCDP. ATP + dCMP <=> ADP + dCDP (R01665, EC 2.7.4.25). Catalysed by CMP/dCMP kinase: BJAB07104_02134.
* dCTP => dUTP. dCTP + H2O <=> dUTP + Ammonia (R02325, EC 3.5.4.13). Catalysed by dCTP deaminase: BJAB07104_00793.
* dTMP => Thymidine. dTMP + H2O <=> Thymidine + Orthophosphate (R01569, EC 3.1.3.5). Catalysed by 5'-nucleotidase: BJAB07104_01956; 5'/3'-nucleotidase: BJAB07104_02797.
* Thymidine <=> Thymine. Thymidine + Orthophosphate <=> Thymine + 2-Deoxy-D-ribose 1-phosphate (R01570, EC 2.4.2.2). Catalysed by purine/pyrimidine-nucleoside phosphorylase: BJAB07104_00382.
* dTTP => dTMP. dTTP + H2O <=> dTMP + Diphosphate (R11323, EC 3.6.1.9, 3.6.1.-). Catalysed by nucleoside triphosphate diphosphatase: BJAB07104_00631; nucleoside triphosphate pyrophosphatase: BJAB07104_03113.
* Adenosine <=> Adenine. Adenosine + Orthophosphate <=> Adenine + alpha-D-Ribose 1-phosphate (R01561, EC 2.4.2.1). Catalysed by purine-nucleoside/S-methyl-5'-thioadenosine phosphorylase / adenosine deaminase: BJAB07104_00846; purine/pyrimidine-nucleoside phosphorylase: BJAB07104_00382.
* Xanthine => Xanthosine 5'-phosphate. Xanthosine 5'-phosphate + Diphosphate <=> Xanthine + 5-Phospho-alpha-D-ribose 1-diphosphate (R02142, EC 2.4.2.22, 2.4.2.8). Catalysed by hypoxanthine phosphoribosyltransferase: BJAB07104_00026; xanthine phosphoribosyltransferase: BJAB07104_03319.
* Xanthosine 5'-phosphate => Xanthosine. Xanthosine 5'-phosphate + H2O <=> Xanthosine + Orthophosphate (R02719, EC 3.1.3.5). Catalysed by 5'-nucleotidase: BJAB07104_01956; 5'/3'-nucleotidase: BJAB07104_02797.
* Xanthosine <=> Xanthine. Xanthosine + Orthophosphate <=> Xanthine + alpha-D-Ribose 1-phosphate (R02297, EC 2.4.2.1). Catalysed by purine/pyrimidine-nucleoside phosphorylase: BJAB07104_00382.
* ATP => AMP. ATP + H2O <=> AMP + Diphosphate (R00087, EC 3.6.1.9). Catalysed by nucleoside triphosphate diphosphatase: BJAB07104_00631.
* GTP => GMP. GTP + H2O <=> GMP + Diphosphate (R00426, EC 3.6.1.9). Catalysed by nucleoside triphosphate diphosphatase: BJAB07104_00631.
* UTP => UMP. UTP + H2O <=> UMP + Diphosphate (R00662, EC 3.6.1.9, 3.6.1.-). Catalysed by nucleoside triphosphate diphosphatase: BJAB07104_00631; nucleoside triphosphate pyrophosphatase: BJAB07104_03113.
* CTP => CMP. CTP + H2O <=> CMP + Diphosphate (R00515, EC 3.6.1.9, 3.6.1.-). Catalysed by nucleoside triphosphate diphosphatase: BJAB07104_00631; nucleoside triphosphate pyrophosphatase: BJAB07104_03113.
* XTP => Xanthosine 5'-phosphate. XTP + H2O <=> Xanthosine 5'-phosphate + Diphosphate (R02720, EC 3.6.1.66). Catalysed by XTP/dITP diphosphohydrolase: BJAB07104_00525.
* dIDP <=> dITP. ATP + dIDP <=> ADP + dITP (R03530, EC 2.7.4.6). Catalysed by nucleoside-diphosphate kinase: BJAB07104_00553.
* dITP => 2'-Deoxyinosine 5'-phosphate. dITP + H2O <=> 2'-Deoxyinosine 5'-phosphate + Diphosphate (R03531, EC 3.6.1.66). Catalysed by XTP/dITP diphosphohydrolase: BJAB07104_00525.
* 2'-Deoxyinosine 5'-phosphate => Deoxyinosine. 2'-Deoxyinosine 5'-phosphate + H2O <=> Deoxyinosine + Orthophosphate (R12958, EC 3.1.3.5). Catalysed by 5'-nucleotidase: BJAB07104_01956; 5'/3'-nucleotidase: BJAB07104_02797.
* IDP <=> ITP. ATP + IDP <=> ADP + ITP (R00722, EC 2.7.4.6). Catalysed by nucleoside-diphosphate kinase: BJAB07104_00553.
* dAMP <=> dADP. ATP + dAMP <=> ADP + dADP (R01547, EC 2.7.4.3). Catalysed by adenylate kinase: BJAB07104_01124.
* dAMP => Deoxyadenosine. dAMP + H2O <=> Deoxyadenosine + Orthophosphate (R02088, EC 3.1.3.5). Catalysed by 5'-nucleotidase: BJAB07104_01956; 5'/3'-nucleotidase: BJAB07104_02797.
* Deoxyadenosine => Deoxyinosine. Deoxyadenosine + H2O <=> Deoxyinosine + Ammonia (R02556, EC 3.5.4.4). Catalysed by adenosine deaminase: BJAB07104_00709.

The pathway described above: Nucleotide metabolism - Acinetobacter baumannii BJAB07104
KEGG pathway abj01232
Class: Pathway map

Modules complete in this genome
* Adenine ribonucleotide biosynthesis, IMP => ADP,ATP (M00049)
* Guanine ribonucleotide biosynthesis, IMP => GDP,GTP (M00050)
* Pyrimidine ribonucleotide biosynthesis, UMP => UDP/UTP,CDP/CTP (M00052)
* Deoxyribonucleotide biosynthesis, ADP/GDP/CDP/UDP => dATP/dGTP/dCTP/dUTP (M00053)
* Pyrimidine deoxyribonucleotide biosynthesis, UDP => dTTP (M00938)
